AGORA 1.03 Roseomonas mucosa ATCC BAA-692: Reactions with no subsystem
Organism: Roseomonas mucosa ATCC BAA-692
23 reactions and 55 genes.

1. ATP synthase (four protons for one ATP)
   ADP [cytosol] + 4 H+ [extracellular space] + phosphate [cytosol] → ATP [cytosol] + H2O [cytosol] + 3 H+ [cytosol]
   Genes: g.242544.CDS.732 and g.242544.CDS.392 and g.242544.CDS.169 and unknown gene and g.242544.CDS.246 and unknown gene and g.242544.CDS.33 and g.242544.CDS.586 and unknown gene

2. cytochrome oxidase bd (ubiquinol-8: 2 protons)
   2 H+ [cytosol] + 0.5 O2 [cytosol] + Ubiquinol-8 [cytosol] → H2O [cytosol] + 2 H+ [extracellular space] + Ubiquinone-8 [cytosol]
   Genes: g.242544.CDS.3342 or g.242544.CDS.3571 or g.242544.CDS.3033 or g.242544.CDS.3694 or (g.242544.CDS.3547 and g.242544.CDS.3508) or unknown genes and g.242544.CDS.1957 and unknown genes and g.242544.CDS.425 and unknown genes and g.242544.CDS.308 and unknown gene) or ((g.242544.CDS.3667 or g.242544.CDS.3466) and unknown genes and (g.242544.CDS.3522 or g.242544.CDS.3127) and unknown gene)

3. formate dehydrogenase (quinone-8: 2 protons), EC 1.2.2.1
   Formate [cytosol] + 3 H+ [cytosol] + Ubiquinone-8 [cytosol] → CO2 [cytosol] + 2 H+ [extracellular space] + Ubiquinol-8 [cytosol]
   Genes: g.242544.CDS.4002 and unknown genes and g.242544.CDS.4356 and g.242544.CDS.4440 and unknown gene

4. FMNH2-dependent monooxygenase, EC 1.14.14.5
   Reduced FMN + Isethionic acid + O2 → FMN + glycolaldehyde + H2O + H+ + Sulfite  (cytosol)
   Genes: g.242544.CDS.4287 or g.242544.CDS.4289 or g.242544.CDS.448 or g.242544.CDS.4089

5. FMNH2-dependent monooxygenase (methanesulfonate), EC 1.14.14.34, 1.14.14.5, 1.14.14.
   Reduced FMN + methanesulfonate + O2 → formaldehyde + FMN + H2O + H+ + Sulfite  (cytosol)
   Genes: g.242544.CDS.4289 or g.242544.CDS.4287 or g.242544.CDS.448 or g.242544.CDS.4089

6. FMNH2-dependent monooxygenase (ethanesulfonate)
   ethanesulfonate + Reduced FMN + O2 → acetaldehyde + FMN + H2O + H+ + Sulfite  (cytosol)
   Genes: g.242544.CDS.4089 or g.242544.CDS.448 or g.242544.CDS.4289 or g.242544.CDS.4287

7. FMNH2-dependent monooxygenase (butanesulfonate), EC 1.14.14.5
   butanesulfonate + Reduced FMN + O2 → Butanal + FMN + H2O + H+ + Sulfite  (cytosol)
   Genes: g.242544.CDS.448 or g.242544.CDS.4289 or g.242544.CDS.4287 or g.242544.CDS.4089

8. FMN-dependent monooxygenase (hexanesulfonate)
   Reduced FMN + hexanesulfonate + O2 → FMN + H2O + H+ + hexanal + Sulfite  (cytosol)
   Genes: g.242544.CDS.4089 or g.242544.CDS.448 or g.242544.CDS.4289 or g.242544.CDS.4287

9. FMNH2-dependent monooxygenase (sulfoacetate)
   Reduced FMN + O2 + sulfoacetate → FMN + glyoxylate + H2O + H+ + Sulfite  (cytosol)
   Genes: g.242544.CDS.4089 or g.242544.CDS.4289 or g.242544.CDS.4287 or g.242544.CDS.448

10. ferredoxin oxidoreductase
   Reduced ferredoxin + NADP+ ⇌ Oxidized ferredoxin + H+ + NADPH  (cytosol)
   Genes: g.242544.CDS.1097 or g.242544.CDS.2305

11. hydrogenase (ubiquinone-8: 2 protons)
   Hydrogen [cytosol] + 2 H+ [cytosol] + Ubiquinone-8 [cytosol] → 2 H+ [extracellular space] + Ubiquinol-8 [cytosol]
   Genes: g.242544.CDS.3830 and unknown gene and g.242544.CDS.3508 and unknown gene and g.242544.CDS.1779 and g.242544.CDS.3590 and unknown genes and g.242544.CDS.1459

12. NADH dehydrogenase (ubiquinone-8 )
   H+ + NADH + Ubiquinone-8 → NAD+ + Ubiquinol-8  (cytosol)
   Genes: g.242544.CDS.81 or g.242544.CDS.2099

13. NADH dehydrogenase (ubiquinone-8 & 3.5 protons), EC 1.6.5.3
   4.5 H+ [cytosol] + NADH [cytosol] + Ubiquinone-8 [cytosol] → 3.5 H+ [extracellular space] + NAD+ [cytosol] + Ubiquinol-8 [cytosol]
   Genes: g.242544.CDS.687 and g.242544.CDS.341 and g.242544.CDS.387 and g.242544.CDS.302 and g.242544.CDS.469 and g.242544.CDS.439 and g.242544.CDS.241 and g.242544.CDS.324 and g.242544.CDS.678 and (g.242544.CDS.592 or g.242544.CDS.3641) and g.242544.CDS.83 and g.242544.CDS.123 and g.242544.CDS.560 and (g.242544.CDS.108 or g.242544.CDS.644)

14. nitrite Reductase (NADH), EC 1.7.1.15, 1.7.1.4
   5 H+ + 3 NADH + Nitrite → 2 H2O + 3 NAD+ + Ammonium  (cytosol)
   Genes: (g.242544.CDS.947 or g.242544.CDS.1656) and g.242544.CDS.1419 and unknown gene

15. Nitrite reductase (NADP), EC 1.7.1.4
   5 H+ + 3 NADPH + Nitrite → 2 H2O + 3 NADP+ + Ammonium  (cytosol)
   Genes: g.242544.CDS.1419

16. cytochrome oxidase bd (menaquinol-8: 2 protons)
   2 H+ [cytosol] + Menaquinol 8 [cytosol] + 0.5 O2 [cytosol] → H2O [cytosol] + 2 H+ [extracellular space] + Menaquinone 8 [cytosol]
   Genes: g.242544.CDS.308 or g.242544.CDS.3342 or g.242544.CDS.3508 or g.242544.CDS.425 or g.242544.CDS.3571 or g.242544.CDS.3547 or g.242544.CDS.1957 or g.242544.CDS.3033 or g.242544.CDS.3694

17. NADH dehydrogenase (menaquinone-8 & 0 protons)
   H+ + Menaquinone 8 + NADH → Menaquinol 8 + NAD+  (cytosol)
   Genes: g.242544.CDS.81 or g.242544.CDS.2099

18. Dimethyl sulfoxide reductase (Menaquinol 8)
   Dimethyl sulfoxide + Menaquinol 8 → Dimethyl sulfide + H2O + Menaquinone 8  (cytosol)
   Genes: unknown genes and (g.242544.CDS.3500 or g.242544.CDS.529)

19. biomass509
   0.0030965 10-Formyltetrahydrofolate + 0.0030965 2-Demethylmenaquinone 8 + 0.0030965 5-Methyltetrahydrofolate + 0.0030965 acyl carrier protein + 0.025011 Peptidoglycan polymer (n subunits) + 0.0030965 Adenosylcobalamin + 0.42793 L-alanine + 0.0030965 S-Adenosyl-L-methionine + 0.2467 L-argininium(1+) + 0.20083 L-asparagine + 0.20083 L-aspartate(1-) + 40.1102 ATP + 0.0030965 calcium(2+) + 0.0030965 Chloride + 0.010648 cardiolipin (tetraoctadecanoyl, n-C18:0) + 0.010648 cardiolipin (14-methyl-hexadecanoyl, anteiso-C17) + 0.010648 cardiolipin (15-methyl-hexadecanoyl, iso-C17) + 0.0030965 CoA + 0.0030965 Co2+ + 0.025011 core oligosaccharide lipid A + 0.084104 CTP + 0.0030965 Cu2+ + 0.076146 L-cysteine + 0.0094743 dATP + 0.02256 dCTP + 0.02256 dGTP + DNA replication + 0.0094743 dTTP + 0.0030965 FAD + 0.0030965 Fe2+ + 0.0030965 Fe3+ + 0.21909 L-glutamine + 0.21909 L-glutamate(1-) + 0.50987 Glycine + 0.0030965 Reduced glutathione + 0.13541 GTP + 35.5403 H2O + 0.079264 L-histidine + 0.2418 L-isoleucine + 0.0030965 potassium + 0.37539 L-leucine + 0.28544 L-lysinium(1+) + 0.1278 L-methionine + 0.0030965 magnesium + 0.0030965 Mn2+ + 0.0030965 Menaquinone 8 + 0.0030965 NAD+ + 0.0030965 NADP+ + 0.010648 phosphatidylethanolamine (dioctadecanoyl, n-C18:0) + 0.010648 Phosphatidylethanolamine (14-methyl-hexadecanoyl, anteiso-C17) + 0.010648 Phosphatidylethanolamine (15-methyl-hexadecanoyl, iso-C17) + 0.010648 Phosphatidylglycerol (dioctadecanoyl, n-C18:0) + 0.010648 Phosphatidylglycerol (14-methyl-hexadecanoyl, anteiso-C17) + 0.010648 Phosphatidylglycerol (15-methyl-hexadecanoyl, iso-C17) + 0.15452 L-phenylalanine + 0.0030965 Protoheme + 0.18435 L-proline + Protein biosynthesis + 0.0030965 Putrescine + 0.0030965 Pyridoxal 5-phosphate + 0.0030965 Ubiquinone-8 + 0.0030965 Riboflavin + RNA transcription + 0.17946 L-serine + 0.0030965 Siroheme + 0.0030965 sulfate + 0.0030965 Spermidine + 0.0030965 5,6,7,8-Tetrahydrofolate + 0.0030965 Thiamine diphosphate + 0.21107 L-threonine + 0.047202 L-tryptophan + 0.12068 L-tyrosine + 0.025011 Undecaprenyl diphosphate + 0.090832 UTP + 0.35223 L-valine + 0.0030965 Zinc → 0.025011 Peptidoglycan polymer (n-1 subunits) + 40 ADP + 0.0030965 apoprotein + Produced biomass + 0.0030965 Cobinamide + 0.0030965 5,6-Dimethylbenzimidazole + 40 H+ + 39.9969 phosphate + 0.48459 Diphosphate  (cytosol)

20. Trimethylamine N-oxide reductase (menaquinol 8)
   H+ + Menaquinol 8 + Trimethylamine N-oxide → H2O + Menaquinone 8 + trimethylamine  (cytosol)
   Genes: (g.242544.CDS.529 or g.242544.CDS.3500) and unknown genes

21. Dimethyl sulfoxide reductase (Demethylmenaquinol 8)
   2-Demethylmenaquinol 8 + Dimethyl sulfoxide → 2-Demethylmenaquinone 8 + Dimethyl sulfide + H2O  (cytosol)
   Genes: unknown genes and (g.242544.CDS.3500 or g.242544.CDS.529)

22. NADH dehydrogenase (demethylmenaquinone-8 & 0 protons)
   2-Demethylmenaquinone 8 + H+ + NADH → 2-Demethylmenaquinol 8 + NAD+  (cytosol)
   Genes: g.242544.CDS.2099 or g.242544.CDS.81

23. Trimethylamine N-oxide reductase (demethylmenaquinol 8)
   2-Demethylmenaquinol 8 + H+ + Trimethylamine N-oxide → 2-Demethylmenaquinone 8 + H2O + trimethylamine  (cytosol)
   Genes: (g.242544.CDS.529 or g.242544.CDS.3500) and unknown genes